One subsystem of Lactobacillus delbrueckii subsp. jakobsenii ZN7a-9 = DSM 26046 (Tjmoutinho/Lactobacillus), a genome-scale metabolic model of Lactobacillus delbrueckii subsp. jakobsenii: 10 reactions and 5 genes.
The model file names no subsystems; reactions are grouped by the subsystem or pathway that their identifiers have in BiGG, VMH, KEGG or MetaCyc, so a group may be only a fragment of its pathway.

reaction | equation | compartment | EC | gene rule | PMID
ATP:pantothenate 4'-phosphotransferase | ATP + PAN <=> ADP + H+ + 4-phosphopantothenate | cytosol | 2.7.1.33 | 1217420_._5_._peg_._1402 or 1217420_._5_._peg_._1402 | -
(R)-4'-Phosphopantothenate:L-cysteine ligase | CTP + L-Cysteine + 4-phosphopantothenate => PPi + CMP + 2 H+ + (R)-4'-Phosphopantothenoyl-L-cysteine | cytosol | 6.3.2.5 | 1217420_._5_._peg_._735 | -
ATP:pantothenate 4'-phosphotransferase | ATP + N-Pantothenoylcysteine <=> ADP + H+ + (R)-4'-Phosphopantothenoyl-L-cysteine | cytosol | 2.7.1.33 | 1217420_._5_._peg_._1402 | -
N-[(R)-4'-Phosphopantothenoyl]-L-cysteine carboxy-lyase | H+ + (R)-4'-Phosphopantothenoyl-L-cysteine => CO2 + Phosphopantetheine | cytosol | 4.1.1.36 | 1217420_._5_._peg_._735 and 1217420_._5_._peg_._735 | -
ATP:pantetheine-4'-phosphate adenylyltransferase | ATP + Phosphopantetheine <=> PPi + Dephospho-CoA | cytosol | 2.7.7.3 | 1217420_._5_._peg_._1675 | -
ATP:dephospho-CoA 3'-phosphotransferase | ATP + Dephospho-CoA => ADP + CoA + H+ | cytosol | 2.7.1.24 | 1217420_._5_._peg_._1474 | -
ATP:pantothenate 4'-phosphotransferase | ATP + Pantetheine <=> ADP + H+ + Phosphopantetheine | cytosol | 2.7.1.33, 2.7.1.34 | 1217420_._5_._peg_._1402 | -
[Acyl-carrier-protein] 4'-pantetheine-phosphohydrolase | 2 H+ + Phosphopantetheine + apo-ACP => H2O + ACP | cytosol | 3.1.4.14 | - | -
(R)-4'-Phosphopantothenate:L-cysteine ligase | ATP + L-Cysteine + 4-phosphopantothenate => PPi + AMP + 2 H+ + (R)-4'-Phosphopantothenoyl-L-cysteine | cytosol | 6.3.2.5, 6.3.2.51 | 1217420_._5_._peg_._735 | -
5,10-Methylenetetrahydrofolate:3-methyl-2-oxobutanoate hydroxymethyltransferase | H2O + 3-Methyl-2-oxobutanoate + 5-10-Methylenetetrahydrofolate <=> Tetrahydrofolate + 2-Dehydropantoate | cytosol | 2.1.2.11 | 1217420_._5_._peg_._1544 | -

Genes: 1217420_._5_._peg_._735, 1217420_._5_._peg_._1474, 1217420_._5_._peg_._1675, 1217420_._5_._peg_._1402, 1217420_._5_._peg_._1544

Subsystem: Pantothenate and CoA biosynthesis